One subsystem of Rectum.out.p_ctg.gfa.seq.fa.len.circular.fa.122 (ParkinsonLab/ChickenGIT_modeling), a genome-scale metabolic model of an organism or community that the file does not name: 5 reactions and 2 genes.

1. Benzaldehyde:NAD+ oxidoreductase, EC 1.2.1.28
   H2O + NAD + Benzaldehyde ⇌ 2 H+ + NADH + Benzoate  (cytosol)
   Genes: Rectum_out_p_ctg_gfa_seq_fa_len_circular_1019303_1017876

2. Gentisate aldehyde:NAD+ oxidoreductase, EC 1.2.1.29
   H2O + NAD + Gentisate aldehyde ⇌ 2 H+ + NADH + Gentisate  (cytosol)
   Genes: Rectum_out_p_ctg_gfa_seq_fa_len_circular_1019303_1017888

3. 4-Hydroxyphenylacetaldehyde:NAD+ oxidoreductase, EC 1.2.1.53
   H2O + NAD + 4-Hydroxyphenylacetaldehyde ⇌ 2 H+ + NADH + 4-Hydroxyphenylacetate  (cytosol)
   Genes: Rectum_out_p_ctg_gfa_seq_fa_len_circular_1019303_1017876

4. 3,4-Dihydroxyphenylacetaldehyde:NAD+ oxidoreductase, EC 1.2.1.3, 1.1.1.70
   H2O + NAD + Protocatechuatealdehyde ⇌ 2 H+ + NADH + Homoprotocatechuate  (cytosol)
   Genes: Rectum_out_p_ctg_gfa_seq_fa_len_circular_1019303_1017888

5. p-cumic aldehyde:NAD+ oxidoreductase, EC 1.2.1.29
   H2O + NAD + Cuminaldehyde ⇌ 2 H+ + NADH + p-Cumate  (cytosol)
   Genes: Rectum_out_p_ctg_gfa_seq_fa_len_circular_1019303_1017888

Subsystem: (-)-dehydrodiconiferyl alcohol degradation